182082.4 (emmamglass/ProbioticsAndWomensHealth): Pyrimidine metabolism
Organism: Chlamydia pneumoniae TW-183
50 reactions and 22 genes.
The model file names no subsystems; reactions are grouped by the subsystem or pathway that their identifiers have in BiGG, VMH, KEGG or MetaCyc, so a group may be only a fragment of its pathway.
Identifiers like cpn:CPn0619 are KEGG genes, often of other species, which seem to stand in for this genome's matching genes.

- UDP + ATP ⇌ ADP + UTP in the cytosol. ATP:UDP phosphotransferase (EC 2.7.4.6), encoded by cpn:CPn0619.
- H2O + ATP + L-Glutamine + UTP → ADP + Phosphate + L-Glutamate + CTP + 2 H+ in the cytosol. CTP synthase (EC 6.3.4.2), encoded by hhm:BN341_18130 or cpn:CPn0236.
- CDP + ATP ⇌ CTP + ADP in the cytosol. ATP:CDP phosphotransferase (EC 2.7.4.6), encoded by cpn:CPn0619.
- H2O + CTP + H+ ⇌ NH3 + UTP in the cytosol. CTP aminohydrolase (EC 3.5.4.13), encoded by cpn:CPn0392.
- ATP + NH3 + UTP → ADP + Phosphate + CTP + 2 H+ in the cytosol. Utp:Ammonia Ligase (Adp-Forming) (EC 6.3.4.2), encoded by hhm:BN341_18130 or cpn:CPn0236.
- UTP + Cytidine ⇌ UDP + CMP + H+ in the cytosol. UTP:cytidine 5'-phosphotransferase (EC 2.7.1.48), encoded by cpn:CPn0735.
- UTP + Uridine ⇌ UDP + H+ + UMP in the cytosol. UTP:uridine 5'-phosphotransferase (EC 2.7.1.48), encoded by cpn:CPn0735.
- H2O + UMP → Phosphate + Uridine in the cytosol. Rxnqt-4150 (EC 3.1.3.5), encoded by ibu:IB211_02953c or cpn:CPn0262.
- Cytidine + H2O + H+ ⇌ Uridine + NH3 in the cytosol. Cytidine Deaminase (EC 3.5.4.5), encoded by dau:Daud_2046.
- ITP + Uridine ⇌ H+ + IDP + UMP in the cytosol. ITP:uridine 5'-phosphotransferase (EC 2.7.1.48), encoded by cpn:CPn0735.
- ITP + Cytidine ⇌ CMP + H+ + IDP in the cytosol. ITP:cytidine 5'-phosphotransferase (EC 2.7.1.48), encoded by cpn:CPn0735.
- ATP + H+ + UMP ⇌ ADP + UDP in the cytosol. Ump Kinase (EC 2.7.4.14, 2.7.4.22, 2.7.4.4), encoded by cpn:CPn0568 or cpn:CPn0698.
- Uridine + dUTP ⇌ H+ + UMP + dUDP in the cytosol. dUTP:uridine 5'-phosphotransferase (EC 2.7.1.48), encoded by cpn:CPn0735.
- dGTP + Uridine ⇌ H+ + UMP + dGDP in the cytosol. dGTP:uridine 5'-phosphotransferase (EC 2.7.1.48), encoded by cpn:CPn0735.
- GTP + Uridine ⇌ GDP + H+ + UMP in the cytosol. GTP:uridine 5'-phosphotransferase (EC 2.7.1.48), encoded by cpn:CPn0735.
- Uridine + dCTP ⇌ H+ + UMP + dCDP in the cytosol. dCTP:uridine 5'-phosphotransferase (EC 2.7.1.48), encoded by cpn:CPn0735.
- Uridine + TTP ⇌ H+ + UMP + dTDP in the cytosol. dTTP:uridine 5'-phosphotransferase (EC 2.7.1.48), encoded by cpn:CPn0735.
- ATP + Uridine ⇌ ADP + H+ + UMP in the cytosol. ATP:uridine 5'-phosphotransferase (EC 2.7.1.48), encoded by cpn:CPn0735.
- dATP + Uridine ⇌ H+ + UMP + dADP in the cytosol. dATP:uridine 5'-phosphotransferase (EC 2.7.1.48), encoded by cpn:CPn0735.
- dATP + Cytidine ⇌ CMP + H+ + dADP in the cytosol. dATP:cytidine 5'-phosphotransferase (EC 2.7.1.48), encoded by cpn:CPn0735.
- dTDP + ATP ⇌ TTP + ADP in the cytosol. Dtdp Phosphotransferase (EC 2.7.4.6), encoded by cpn:CPn0619.
- TTP + Cytidine ⇌ CMP + H+ + dTDP in the cytosol. dTTP:cytidine 5'-phosphotransferase (EC 2.7.1.48), encoded by cpn:CPn0735.
- ATP + H+ + dTMP ⇌ ADP + dTDP in the cytosol. Thymidylate Kinase (EC 2.7.4.12, 2.7.4.13, 2.7.4.9), encoded by cpn:CPn0273.
- dCDP + ATP ⇌ dCTP + ADP in the cytosol. Dcdp Phosphotransferase (EC 2.7.4.6), encoded by cpn:CPn0619.
- H2O + H+ + dCTP ⇌ NH3 + dUTP in the cytosol. Dctp Deaminase (EC 3.5.4.13), encoded by cpn:CPn0392.
- dUTP + H2O → PPi + 2 H+ + dUMP in the cytosol. Dutp Pyrophosphatase (EC 3.6.1.19, 3.6.1.23), encoded by cstr:CBE89_09050 or cpn:CPn0059 or cpa:CP_1097.
- 5-10-Methylenetetrahydrofolate + dUMP + FADH2 ⇌ FAD + Tetrahydrofolate + dTMP in the cytosol. 5,10-Methylenetetrahydrofolate,Nadph:Dump C-Methyltransferase (EC 2.1.1.148), encoded by mas:Mahau_2175.
- H2O + dTMP → Thymidine + Phosphate in the cytosol. 5'-nucleotidase (dTMP) (EC 3.1.3.35, 3.1.3.5), encoded by ibu:IB211_02953c or cpn:CPn0262.
- ATP + H+ + dUMP ⇌ ADP + dUDP in the cytosol. ATP:dUMP phosphotransferase (EC 2.7.4.4, 2.7.4.9), encoded by cpn:CPn0273.
- dUDP + ATP ⇌ ADP + dUTP in the cytosol. Dudp Phosphotransferase (EC 2.7.4.6), encoded by cpn:CPn0619.
- dUTP + Cytidine ⇌ CMP + H+ + dUDP in the cytosol. dUTP:cytidine 5'-phosphotransferase (EC 2.7.1.48), encoded by cpn:CPn0735.
- trdrd + UDP ⇌ trdox + H2O + dUDP in the cytosol. 2'-Deoxyuridine 5'-diphosphate:oxidized-thioredoxin (EC 1.17.4.1), encoded by cpn:CPn0984 or cpn:CPn0985.
- CDP + trdrd ⇌ H2O + dCDP + trdox in the cytosol. 2'-Deoxycytidine diphosphate:oxidized-thioredoxin 2'-oxidoreductase (EC 1.17.4.1), encoded by cpn:CPn0984 or cpn:CPn0985.
- ATP + H+ + dCMP ⇌ ADP + dCDP in the cytosol. Cytidylate Kinase (EC 2.7.4.14, 2.7.4.25), encoded by cpn:CPn0568.
- dCTP + Cytidine ⇌ CMP + H+ + dCDP in the cytosol. dCTP:cytidine 5'-phosphotransferase (EC 2.7.1.48), encoded by cpn:CPn0735.
- NADPH + H+ + trdox ⇌ NADP + trdrd in the cytosol. Thioredoxin Reductase (Nadph) (EC 1.6.4.5, 1.8.1.9), encoded by cpn:CPn0314.
- H2O + dUMP → Phosphate + Deoxyuridine in the cytosol. 5'-Nucleotidase (Dump) (EC 3.1.3.5), encoded by ibu:IB211_02953c or cpn:CPn0262.
- Deoxycytidine + H2O + H+ ⇌ Deoxyuridine + NH3 in the cytosol. Deoxycytidine aminohydrolase (EC 3.5.4.14, 3.5.4.5), encoded by dau:Daud_2046.
- dGTP + Cytidine ⇌ CMP + H+ + dGDP in the cytosol. dGTP:cytidine 5'-phosphotransferase (EC 2.7.1.48), encoded by cpn:CPn0735.
- 2'-Deoxy-5-hydroxymethylcytidine-5'-diphosphate + ATP ⇌ 2'-Deoxy-5-hydroxymethylcytidine-5'-triphosphate + ADP in the cytosol. Atp:2'-Deoxy-5-Hydroxymethylcytidine-5'-Diphosphate Phosphotransferase (EC 2.7.4.6), encoded by cpn:CPn0619.
- Hydrouracil + NAD ⇌ Uracil + NADH + H+ in the cytosol. 5,6-Dihydrouracil:NAD+ oxidoreductase (EC 1.3.1.1), encoded by cpor:BED41_04860.
- Dihydrothymine + NAD ⇌ Thymine + NADH + H+ in the cytosol. 5,6-Dihydrothymine:NAD+ oxidoreductase (EC 1.3.1.1), encoded by cpor:BED41_04860.
- H2O + 2 ATP + L-Glutamine + H2CO3 → Carbamoylphosphate + 2 ADP + Phosphate + L-Glutamate + 2 H+ in the cytosol. CARBPSYN-RXN (EC 6.3.5.5), encoded by haxi:HAALTHF_04080n.
- dCMP + H2O → Phosphate + Deoxycytidine in the cytosol. 5'-Nucleotidase (Dcmp) (EC 3.1.3.-, 3.1.3.5), encoded by ibu:IB211_02953c or cpn:CPn0262.
- H2O + CMP → Phosphate + Cytidine in the cytosol. Cytidine-5'-Monophosphate Phosphohydrolase (EC 3.1.3.5, 3.1.3.91), encoded by ibu:IB211_02953c or cpn:CPn0262.
- ATP + Cytidine ⇌ ADP + CMP + H+ in the cytosol. ATP:cytidine 5'-phosphotransferase (EC 2.7.1.-, 2.7.1.213, 2.7.1.48), encoded by cpn:CPn0735.
- GTP + Cytidine ⇌ GDP + CMP + H+ in the cytosol. GTP:cytidine 5'-phosphotransferase (EC 2.7.1.-, 2.7.1.48), encoded by cpn:CPn0735.
- ATP + CMP + H+ ⇌ ADP + CDP in the cytosol. Cytidylate Kinase (EC 2.7.4.14, 2.7.4.25), encoded by cpn:CPn0568.
- Orotidylic acid + PPi + H+ ⇌ Orotate + PRPP in the cytosol. OPRT (EC 2.4.2.10), encoded by cpn:CPn0608.
- UppppU + H2O → UTP + H+ + UMP in the cytosol. P1,P4-Bis(5'-Uridyl)-Tetraphosphate Uridylohydrolase (EC 3.6.1.17), encoded by puv:PUV_13500.

Genes: mas:Mahau_2175, cstr:CBE89_09050, cpn:CPn0059, cpa:CP_1097, cpn:CPn0619, cpn:CPn0984, cpn:CPn0985, hhm:BN341_18130, cpn:CPn0236, cpn:CPn0392, cpor:BED41_04860, dau:Daud_2046, haxi:HAALTHF_04080n, cpn:CPn0273, ibu:IB211_02953c, cpn:CPn0262, cpn:CPn0568, cpn:CPn0698, cpn:CPn0608, cpn:CPn0735, puv:PUV_13500, cpn:CPn0314